bin14_SPAdes_re-assembly_contigs.fa_assembly.RAST.mdl (vicru93/Community-scale-metabolic-modelling-in-AD): Glyoxylate and dicarboxylate metabolism
Organism: an organism or community that the file does not name
6 reactions and 9 genes.
The model file names no subsystems; reactions are grouped by the subsystem or pathway that their identifiers have in BiGG, VMH, KEGG or MetaCyc, so a group may be only a fragment of its pathway.

- NAD + Glycerate <-> NADH + H+ + Tartronate semialdehyde in the cytosol. (R)-Glycerate:NAD+ oxidoreductase (EC 1.1.1.60), encoded by bin14_SPAdes_re-assembly_contigs.fa_assembly.RAST.CDS.55 and bin14_SPAdes_re-assembly_contigs.fa_assembly.RAST.CDS.55_mRNA.
- NADP + Glycerate <-> NADPH + H+ + Tartronate semialdehyde in the cytosol. (R)-Glycerate:NADP+ oxidoreductase (EC 1.1.1.60), encoded by bin14_SPAdes_re-assembly_contigs.fa_assembly.RAST.CDS.55 and bin14_SPAdes_re-assembly_contigs.fa_assembly.RAST.CDS.55_mRNA.
- Tartrate -> H2O + Oxaloacetate in the cytosol. (R,R)-tartrate hydro-lyase (oxaloacetate-forming) (EC 4.2.1.32), encoded by bin14_SPAdes_re-assembly_contigs.fa_assembly.RAST.CDS.518 and bin14_SPAdes_re-assembly_contigs.fa_assembly.RAST.CDS.1839.
- O2 + Glycolate -> H2O2 + Glyoxalate in the cytosol. Glycolate:oxygen 2-oxidoreductase (EC 1.1.3.15), encoded by bin14_SPAdes_re-assembly_contigs.fa_assembly.RAST.CDS.476 and bin14_SPAdes_re-assembly_contigs.fa_assembly.RAST.CDS.988.
- H2O + NAD + Glyoxalate <-> NADH + 2 H+ + Oxalate in the cytosol. aldehyde dehydrogenase (glyoxylate, NAD), encoded by bin14_SPAdes_re-assembly_contigs.fa_assembly.RAST.CDS.1099 and bin14_SPAdes_re-assembly_contigs.fa_assembly.RAST.CDS.1099_mRNA.
- NAD + Formate -> NADH + CO2 in the cytosol. Formate:NAD+ oxidoreductase (EC 1.2.1.2, 1.17.1.9), encoded by bin14_SPAdes_re-assembly_contigs.fa_assembly.RAST.CDS.1572.